One subsystem of KBase model GCF_000007845.1, a genome-scale metabolic model of Bacillus anthracis str. Ames: 22 reactions and 18 genes.
The model file names no subsystems; reactions are grouped by the subsystem or pathway that their identifiers have in BiGG, VMH, KEGG or MetaCyc, so a group may be only a fragment of its pathway.

- 4 H+ + UroporphyrinogenI <-> 4 CO2 + CoproporphyrinogenI in the cytosol. Uroporphyrinogen I carboxy-lyase (EC 4.1.1.37), encoded by BA_1070.
- 2 5-Aminolevulinate -> 2 H2O + H+ + Porphobilinogen in the cytosol. 5-aminolevulinate hydro-lyase (adding 5-aminolevulinate and cyclizing; porphobilinogen-forming) (EC 4.2.1.24), encoded by BA_4694.
- H2O + 4 Porphobilinogen -> 4 NH3 + Hydroxymethylbilane in the cytosol. porphobilinogen:(4-[2-carboxyethyl]-3-[carboxymethyl]pyrrol-2-yl)methyltransferase (hydrolysing) (EC 2.5.1.61, 4.3.1.8), encoded by BA_4696.
- Hydroxymethylbilane <-> H2O + UroporphyrinogenIII in the cytosol. Hydroxymethylbilane hydro-lyase(cyclizing) (EC 4.2.1.75), encoded by BA_4695 and BA_2144.
- 4 H+ + UroporphyrinogenIII <-> 4 CO2 + CoproporphyrinogenIII in the cytosol. Uroporphyrinogen-III carboxy-lyase (EC 4.1.1.37), encoded by BA_1070.
- 2 S-Adenosyl-L-methionine + CoproporphyrinogenIII <-> 2 CO2 + 2 L-Methionine + ProtoporphyrinogenIX + 2 5'-Deoxyadenosine in the cytosol. coproporphyrinogen-III:S-adenosyl-L-methionine oxidoreductase(decarboxylating) (EC 1.3.98.3, 1.3.99.22), encoded by BA_0875.
- O2 + 2 H+ + CoproporphyrinogenIII <-> 2 H2O + 2 CO2 + ProtoporphyrinogenIX in the cytosol. Coproporphyrinogen:oxygen oxidoreductase(decarboxylating) (EC 1.3.3.3), encoded by BA_4542.
- 3 O2 + 2 ProtoporphyrinogenIX <-> 6 H2O + 2 Protoporphyrin in the cytosol. Protoporphyrinogen-IX:oxygen oxidoreductase (EC 1.3.3.4), encoded by BA_1072 and BA_2418.
- Protoporphyrin + Fe2+ <-> Heme + 2 H+ in the cytosol. protoheme ferro-lyase (protoporphyrin-forming) (EC 4.99.1.1), encoded by BA_1071 and BA_1158.
- H2O + Heme + Farnesyldiphosphate <-> PPi + H+ + hemeO in the cytosol. protoheme IX farnesyltransferase (EC 2.5.1.-), encoded by BA_4155.
- 5-Aminolevulinate <-> L-Glutamate1-semialdehyde in the cytosol. (S)-4-Amino-5-oxopentanoate 4,5-aminomutase (EC 5.4.3.8), encoded by BA_0531 and BA_4693.
- NADPH + H+ + L-Glutamyl-tRNA-Glu <-> NADP + L-Glutamate1-semialdehyde + tRNA-Glu in the cytosol. L-glutamate-semialdehyde: NADP+ oxidoreductase(L-glutamyl-tRNA(Glu)-forming) (EC 1.2.1.70), encoded by BA_4698.
- ATP + L-Glutamate + tRNA-Glu -> PPi + AMP + H+ + L-Glutamyl-tRNA-Glu in the cytosol. L-Glutamate:tRNA(Glu) ligase (AMP-forming) (EC 6.1.1.17, 6.1.1.24), encoded by BA_0086.
- O2 + 4 H+ + 4 Fe2+ <-> 2 H2O + 4 fe3 in the cytosol. Fe(II):oxygen oxidoreductase (EC 1.16.3.1), encoded by BA_2013 and BA_5290.
- NAD + Precorrin 2 -> NADH + 2 H+ + Sirohydrochlorin in the cytosol. S-Adenosyl-L-methionine:uroporphyrin-III C-methyltransferase (EC 1.3.1.76), no gene assigned.
- Sirohydrochlorin + Fe2+ -> 2 H+ + Siroheme in the cytosol. S-Adenosyl-L-methionine:uroporphyrin-III C-methyltransferase (EC 4.99.1.4), no gene assigned.
- ATP + H+ + Cobinamide -> Triphosphate + Adenosyl cobinamide in the cytosol. ATP:cobinamide Cobeta-adenosyltransferase (EC 2.5.1.17), no gene assigned.
- ATP + Adenosyl cobinamide -> ADP + H+ + Adenosyl cobinamide phosphate in the cytosol. Adenosyl cobinamide kinase (EC 2.7.1.156), no gene assigned.
- GTP + Adenosyl cobinamide phosphate -> PPi + H+ + Adenosylcobinamide-GDP in the cytosol. Adenosyl cobinamide phosphate guanyltransferase (EC 2.7.7.62), no gene assigned.
- alpha-Ribazole + Adenosylcobinamide-GDP -> H+ + GMP + Calomide in the cytosol. Adenosylcobalamin 5'-phosphate synthase (EC 2.7.8.26), no gene assigned.
- Nicotinate ribonucleotide + Dimethylbenzimidazole -> H+ + Niacin + alpha-Ribazole 5'-phosphate in the cytosol. Nicotinate-nucleotide:dimethylbenzimidazole phospho-D-ribosyltransferase (EC 2.4.2.21), no gene assigned.
- H2O + alpha-Ribazole 5'-phosphate -> Phosphate + alpha-Ribazole in the cytosol. alpha-ribazole 5-phosphate phosphatase (EC 3.1.3.73), no gene assigned.

Subsystem: Porphyrin and chlorophyll metabolism